One subsystem of iJN746 (mtefagh/sparseQFCA.jl), a genome-scale metabolic model of Pseudomonas putida KT2440: 9 reactions and 41 genes.
The model file names no subsystems; reactions are grouped by the subsystem or pathway that their identifiers have in BiGG, VMH, KEGG or MetaCyc, so a group may be only a fragment of its pathway.

1. Ribose-1,5-bisphosphokinase, EC 2.7.4.23
   2 ATP C10H12N5O13P3 + Alpha-D-Ribose 1-phosphate → 2 ADP C10H12N5O10P2 + H+ + 5-Phospho-alpha-D-ribose 1-diphosphate  (cytosol)
   Genes: PP_4469

2. Aldehyde dehydrogenase (acetaldehyde, NAD), EC 1.2.1.3, 1.2.1.5
   1.80833e-12 2-Hydroxy-3-oxopropanoate [cytosol] + 11.1074 3,4-dihydroxybenzaldehyde [cytosol] + 36.4211 C'-(3-Indolyl)-glycerol 3-phosphate [cytosol] + 865.034 3-Methyl-2-oxobutanoate [cytosol] + 0.666667 4-Hydroxybenzaldehyde [cytosol] + 1 Acetaldehyde [cytosol] + 28.9037 ATP C10H12N5O13P3 [cytosol] + 0.124228 D-Erythrose 4-phosphate [cytosol] + 38.8438 FADH2 [cytosol] + 31.9073 Fumarate [cytosol] + 864.761 L-Glutamate [cytosol] + 113.179 H2O [cytosol] + 140.472 H+ [cytosol] + 13.2024 Tetrahydropteroyltri L glutamate C24H34N8O12 [cytosol] + 11.3842 NAD+ [cytosol] + 78.9704 NADPH [cytosol] + 1.38983 O2 [cytosol] + 2.04565 5-Phospho-alpha-D-ribose 1-diphosphate [cytosol] + 6.93648 Ubiquinone-8 [cytosol] + 1.67412 L-Serine [cytosol] + 4.11295 Succinic semialdehyde [cytosol] + 4.84501e-13 Taurine C2H7NO3S [extracellular space] + 26.5222 L-Threonine [cytosol] + 3.55271e-15 Toluene [cytosol] + 83.0833 Oxidized thioredoxin [cytosol] + 0.272235 L-Tyrosine [cytosol] + 2.04565 Uracil [cytosol] + 9.63414 Urocanate C6H5N2O2 [cytosol] + 59.3382 Urea CH4N2O [cytosol] + 28.9037 L-Valine [periplasm] + 2.84217e-14 Vanillin [cytosol] + 274.327 Vanillin [extracellular space] + 1.38983 Vanillate [cytosol] + 1.74102 Vanillate [extracellular space] + 1.47965 Xanthosine [cytosol] + 0.124228 D-Xylulose 5-phosphate [cytosol] → 26.5222 2-Oxobutanoate [cytosol] + 12.4972 3,4-Dihydroxybenzoate [cytosol] + 0.272235 3-(4-Hydroxyphenyl)pyruvate [cytosol] + 0.666667 4-Hydroxybenzoate [cytosol] + 9.63414 4-Imidazolone-5-propanoate [cytosol] + Acetate [cytosol] + 28.9037 ADP C10H12N5O10P2 [cytosol] + 864.761 2-Oxoglutarate [cytosol] + 3.55271e-15 Benzyl alcohol [cytosol] + 59.3382 CO2 [cytosol] + 0.124228 D-Fructose 6-phosphate [cytosol] + 38.8438 FAD [cytosol] + 1.38983 Formaldehyde [cytosol] + 36.5453 Glyceraldehyde 3-phosphate [cytosol] + 3.97904e-12 Glycine [cytosol] + 1.80833e-12 (R)-Glycerate [cytosol] + 34.7469 Indole [cytosol] + 11.3842 NADH [cytosol] + 78.9704 NADP+ [cytosol] + 145.199 Ammonium [cytosol] + 28.9037 Phosphate [cytosol] + 2.04565 Diphosphate [cytosol] + 6.93648 Ubiquinol-8 [cytosol] + 1.47965 D-Ribose [cytosol] + 36.0202 Succinate [cytosol] + 4.84501e-13 Taurine C2H7NO3S [periplasm] + 83.0833 Reduced thioredoxin [cytosol] + 1.67412 L-Tryptophan [cytosol] + 2.04565 UMP C9H11N2O9P [cytosol] + 893.937 L-Valine [cytosol] + 274.327 Vanillin [periplasm] + 1.74102 Vanillate [periplasm] + 1.47965 Xanthine [cytosol]
   Genes: PP_5258 and PP_0213 and PP_4190 and PP_4191 and PP_4192 and PP_4193 and PP_4190 and PP_4191 and PP_4192 and PP_4193 and PP_0234 and PP_0321 and PP_5149 and PP_4965 and PP_5069 and PP_0083 and PP_0082 and PP_4299 and PP_3590 and PP_0746 and PP_5033 and PP_2843 and PP_2844 and PP_2845 and PP_3511 and PP_4863 and PP_4864 and PP_4865 and PP_4866 and PP_4867 and PP_3739 and PP_3739 and PP_3357 and PP_3357 and PP_3357 and PP_3736 and PP_3737 and pWW0_129 and pWW0_130 and PP_2460

3. Aldehyde dehydrogenase (acetaldehyde, NAD), EC 1.2.1.3, 1.2.1.5
   9.53035 2-Hydroxy-3-oxopropanoate [cytosol] + 19.3078 3,4-dihydroxybenzaldehyde [cytosol] + 74.8526 C'-(3-Indolyl)-glycerol 3-phosphate [cytosol] + 1.93268e-12 3-Methyl-2-oxobutanoate [cytosol] + 5.10927 4-Hydroxybenzaldehyde [cytosol] + 13.2286 ATP C10H12N5O13P3 [cytosol] + 2.74577 D-Erythrose 4-phosphate [cytosol] + 14.4735 FADH2 [cytosol] + 7.72286 Fumarate [cytosol] + 1.86873e-12 L-Glutamate [cytosol] + 471.411 H2O [cytosol] + 1.06581e-14 Tetrahydropteroyltri L glutamate C24H34N8O12 [cytosol] + 359.595 NAD+ [cytosol] + 93.88 NADPH [cytosol] + 12.3465 O2 [cytosol] + 10.1156 5-Phospho-alpha-D-ribose 1-diphosphate [cytosol] + 6.75069 Ubiquinone-8 [cytosol] + 4.39712 L-Serine [cytosol] + 0.508882 Succinic semialdehyde [cytosol] + 1.11555e-12 Taurine C2H7NO3S [extracellular space] + 24.5912 L-Threonine [cytosol] + 2.16937 Toluene [cytosol] + 94.3889 Oxidized thioredoxin [cytosol] + 6.39488e-14 L-Tyrosine [cytosol] + 10.1156 Uracil [cytosol] + 21.4393 Urocanate C6H5N2O2 [cytosol] + 71.3883 Urea CH4N2O [cytosol] + 13.2286 L-Valine [periplasm] + 356.055 Vanillin [cytosol] + 1.62773 Vanillin [extracellular space] + 1.6076e-13 Vanillate [extracellular space] + 0.117913 Xanthosine [cytosol] + 2.74577 D-Xylulose 5-phosphate [cytosol] ⇌ 13.2611 2-Oxobutanoate [cytosol] + 29.4849 3,4-Dihydroxybenzoate [cytosol] + 6.39488e-14 3-(4-Hydroxyphenyl)pyruvate [cytosol] + 5.10927 4-Hydroxybenzoate [cytosol] + 21.4393 4-Imidazolone-5-propanoate [cytosol] + Acetate [cytosol] + 10.33 Acetaldehyde [cytosol] + 13.2286 ADP C10H12N5O10P2 [cytosol] + 1.86873e-12 2-Oxoglutarate [cytosol] + 2.16937 Benzyl alcohol [cytosol] + 71.3883 CO2 [cytosol] + 2.74577 D-Fructose 6-phosphate [cytosol] + 14.4735 FAD [cytosol] + 10.1771 Formaldehyde [cytosol] + 77.5984 Glyceraldehyde 3-phosphate [cytosol] + 11.33 Glycine [cytosol] + 9.53035 (R)-Glycerate [cytosol] + 518.147 H+ [cytosol] + 70.4555 Indole [cytosol] + 359.595 NADH [cytosol] + 93.88 NADP+ [cytosol] + 156.038 Ammonium [cytosol] + 13.2286 Phosphate [cytosol] + 10.1156 Diphosphate [cytosol] + 6.75069 Ubiquinol-8 [cytosol] + 0.117913 D-Ribose [cytosol] + 8.23174 Succinate [cytosol] + 1.11555e-12 Taurine C2H7NO3S [periplasm] + 94.3889 Reduced thioredoxin [cytosol] + 4.39712 L-Tryptophan [cytosol] + 10.1156 UMP C9H11N2O9P [cytosol] + 13.2286 L-Valine [cytosol] + 1.62773 Vanillin [periplasm] + 345.877 Vanillate [cytosol] + 1.6076e-13 Vanillate [periplasm] + 0.117913 Xanthine [cytosol]
   Genes: PP_0545 and PP_0213 and PP_4190 and PP_4191 and PP_4192 and PP_4193 and PP_4190 and PP_4191 and PP_4192 and PP_4193 and PP_0234 and PP_0321 and PP_5149 and PP_4965 and PP_5069 and PP_0083 and PP_0082 and PP_4299 and PP_3590 and PP_0746 and PP_5033 and PP_2843 and PP_2844 and PP_2845 and PP_3511 and PP_4863 and PP_4864 and PP_4865 and PP_4866 and PP_4867 and PP_3739 and PP_3739 and PP_3357 and PP_3357 and PP_3357 and PP_3736 and PP_3737 and pWW0_129 and pWW0_130 and PP_2460

4. Tartronate semialdehyde reductase, EC 1.1.1, 1.1.1.60
   2-Hydroxy-3-oxopropanoate + H+ + NADH ⇌ (R)-Glycerate + NAD+  (cytosol)
   Genes: PP_4299

5. Hydroxypyruvate isomerase, EC 5.3.1.22
   (R)-Glycerate + NAD+ ⇌ 2-Hydroxy-3-oxopropanoate + H+ + NADH  (cytosol)
   Genes: PP_4298 and PP_0762

6. Arginine deiminase, EC 3.5.3.6
   23.1315 2-Hydroxy-3-oxopropanoate [cytosol] + 61.1605 3,4-dihydroxybenzaldehyde [cytosol] + 1.47793e-12 C'-(3-Indolyl)-glycerol 3-phosphate [cytosol] + 896.096 3-Methyl-2-oxobutanoate [cytosol] + 144.607 4-Hydroxybenzaldehyde [cytosol] + L-Arginine [cytosol] + 1.92624e-12 ATP C10H12N5O13P3 [cytosol] + 4.44089e-15 D-Erythrose 4-phosphate [cytosol] + 76.6312 FADH2 [cytosol] + 74.8961 Fumarate [cytosol] + 896.096 L-Glutamate [cytosol] + 250.041 H2O [cytosol] + 12.4559 Tetrahydropteroyltri L glutamate C24H34N8O12 [cytosol] + 4.53121 Indole [cytosol] + 178.208 NAD+ [cytosol] + 180.306 NADPH [cytosol] + 4.42834 O2 [cytosol] + 46.662 5-Phospho-alpha-D-ribose 1-diphosphate [cytosol] + 1.73508 Ubiquinone-8 [cytosol] + 4.53121 L-Serine [cytosol] + 1.08002e-12 Taurine C2H7NO3S [extracellular space] + 39.7251 L-Threonine [cytosol] + 3.03851 Toluene [cytosol] + 180.306 Oxidized thioredoxin [cytosol] + 5.90639e-14 L-Tyrosine [cytosol] + 46.662 Uracil [cytosol] + 31.0085 Urocanate C6H5N2O2 [cytosol] + 15.287 Urea CH4N2O [cytosol] + 1.92624e-12 L-Valine [periplasm] + 2.16005e-12 Vanillin [cytosol] + 135.373 Vanillin [extracellular space] + 1.38983 Vanillate [cytosol] + 1.50968 Vanillate [extracellular space] + 5.93784 Xanthosine [cytosol] + 4.44089e-15 D-Xylulose 5-phosphate [cytosol] → 5.37541e-13 2-Oxobutanoate [cytosol] + 62.5503 3,4-Dihydroxybenzoate [cytosol] + 5.90639e-14 3-(4-Hydroxyphenyl)pyruvate [cytosol] + 144.607 4-Hydroxybenzoate [cytosol] + 31.0085 4-Imidazolone-5-propanoate [cytosol] + 39.7251 Acetaldehyde [cytosol] + 1.92624e-12 ADP C10H12N5O10P2 [cytosol] + 896.096 2-Oxoglutarate [cytosol] + 3.03851 Benzyl alcohol [cytosol] + L-Citrulline [cytosol] + 15.287 CO2 [cytosol] + 4.44089e-15 D-Fructose 6-phosphate [cytosol] + 76.6312 FAD [cytosol] + 1.38983 Formaldehyde [cytosol] + 1.48237e-12 Glyceraldehyde 3-phosphate [cytosol] + 39.7251 Glycine [cytosol] + 23.1315 (R)-Glycerate [cytosol] + 173.096 H+ [cytosol] + 178.208 NADH [cytosol] + 180.306 NADP+ [cytosol] + 31.574 Ammonium [cytosol] + 1.92624e-12 Phosphate [cytosol] + 46.662 Diphosphate [cytosol] + 1.73508 Ubiquinol-8 [cytosol] + 5.93784 D-Ribose [cytosol] + 74.8961 Succinate [cytosol] + 1.08002e-12 Taurine C2H7NO3S [periplasm] + 180.306 Reduced thioredoxin [cytosol] + 4.53121 L-Tryptophan [cytosol] + 46.662 UMP C9H11N2O9P [cytosol] + 896.096 L-Valine [cytosol] + 135.373 Vanillin [periplasm] + 1.50968 Vanillate [periplasm] + 5.93784 Xanthine [cytosol]
   Genes: PP_1001 and PP_4190 and PP_4191 and PP_4192 and PP_4193 and PP_4190 and PP_4191 and PP_4192 and PP_4193 and PP_0234 and PP_0321 and PP_5149 and PP_4965 and PP_5069 and PP_0083 and PP_0082 and PP_4299 and PP_3590 and PP_0746 and PP_5033 and PP_2843 and PP_2844 and PP_2845 and PP_3511 and PP_4863 and PP_4864 and PP_4865 and PP_4866 and PP_4867 and PP_3739 and PP_3739 and PP_3357 and PP_3357 and PP_3357 and PP_3736 and PP_3737 and pWW0_129 and pWW0_130 and PP_2460

7. Glycerol kinase, EC 2.7.1.30
   ATP C10H12N5O13P3 + Glycerol → ADP C10H12N5O10P2 + Glycerol 3-phosphate + H+  (cytosol)
   Genes: PP_1075

8. Glycerol-3-phosphate dehydrogenase (NADP), EC 1.1.1.94
   Glycerol 3-phosphate + NADP+ ⇌ Dihydroxyacetone phosphate + H+ + NADPH  (cytosol)
   Genes: PP_4169

9. Phosphopentomutase, EC 5.4.2, 5.4.2.2, 5.4.2.7
   Alpha-D-Ribose 1-phosphate ⇌ Alpha-D-Ribose 5-phosphate  (cytosol)
   Genes: PP_1777

Subsystem: Alternate Carbon Metabolism